Pathway: Amino sugar and nucleotide sugar metabolism - Bordetella bronchiseptica 253
KEGG pathway bbh00520
Organism: Bordetella bronchiseptica 253 (Prokaryotes > Bacteria > Betaproteobacteria > Bordetella)
Derived from the reference map by orthology, which does not show that the pathway is active here.
Class: Metabolism > Glycan biosynthesis and metabolism

## UDP-MurNAc biosynthesis, Fru-6P => UDP-MurNAc (module M00995, complete in this genome)
1) D-Fructose 6-phosphate => D-Glucosamine 6-phosphate. L-Glutamine + D-Fructose 6-phosphate <=> L-Glutamate + D-Glucosamine 6-phosphate (R00768, EC 2.6.1.16). Catalysed by glutamine---fructose-6-phosphate transaminase (isomerizing): glmS (BN112_3620).
2) D-Glucosamine 6-phosphate <=> alpha-D-Glucosamine 1-phosphate. alpha-D-Glucosamine 1-phosphate <=> D-Glucosamine 6-phosphate (R02060, EC 5.4.2.10). Catalysed by phosphoglucosamine mutase: mrsA (BN112_1998).
3) alpha-D-Glucosamine 1-phosphate => N-Acetyl-alpha-D-glucosamine 1-phosphate. Acetyl-CoA + alpha-D-Glucosamine 1-phosphate <=> CoA + N-Acetyl-alpha-D-glucosamine 1-phosphate (R05332, EC 2.3.1.157). Catalysed by bifunctional UDP-N-acetylglucosamine pyrophosphorylase / glucosamine-1-phosphate N-acetyltransferase: glmU (BN112_3613).
4) N-Acetyl-alpha-D-glucosamine 1-phosphate => UDP-N-acetyl-alpha-D-glucosamine. UTP + N-Acetyl-alpha-D-glucosamine 1-phosphate <=> Diphosphate + UDP-N-acetyl-alpha-D-glucosamine (R00416, EC 2.7.7.23). Catalysed by bifunctional UDP-N-acetylglucosamine pyrophosphorylase / glucosamine-1-phosphate N-acetyltransferase: glmU.
5) UDP-N-acetyl-alpha-D-glucosamine => UDP-N-acetyl-3-(1-carboxyvinyl)-D-glucosamine. Phosphoenolpyruvate + UDP-N-acetyl-alpha-D-glucosamine <=> UDP-N-acetyl-3-(1-carboxyvinyl)-D-glucosamine + Orthophosphate (R00660, EC 2.5.1.7). Catalysed by UDP-N-acetylglucosamine 1-carboxyvinyltransferase: BN112_1902, murA (BN112_3578).
6) UDP-N-acetyl-3-(1-carboxyvinyl)-D-glucosamine => UDP-N-acetylmuramate. UDP-N-acetylmuramate + NAD+ <=> UDP-N-acetyl-3-(1-carboxyvinyl)-D-glucosamine + NADH + H+ (R03191, EC 1.3.1.98). Catalysed by UDP-N-acetylmuramate dehydrogenase: murB (BN112_4471). Alternatively: UDP-N-acetylmuramate + NADP+ <=> UDP-N-acetyl-3-(1-carboxyvinyl)-D-glucosamine + NADPH + H+ (R03192, EC 1.3.1.98). Catalysed by UDP-N-acetylmuramate dehydrogenase: murB.

## UDP-MurNAc biosynthesis, anhMurNAc => UDP-MurNAc (module M00996, complete in this genome)
1) 1,6-Anhydro-N-acetyl-beta-muramate => N-Acetylmuramic acid 6-phosphate. ATP + 1,6-Anhydro-N-acetyl-beta-muramate + H2O <=> ADP + N-Acetylmuramic acid 6-phosphate (R12755, EC 2.7.1.170). Catalysed by anhydro-N-acetylmuramic acid kinase: BN112_4070.
2) N-Acetylmuramic acid 6-phosphate => N-Acetylmuramate. N-Acetylmuramic acid 6-phosphate + H2O <=> N-Acetylmuramate + Orthophosphate (R11785, EC 3.1.3.105). Catalysed by N-acetyl-D-muramate 6-phosphate phosphatase: BN112_1280.
3) N-Acetylmuramate => N-Acetylmuramic acid alpha-1-phosphate. N-Acetylmuramate + ATP <=> N-Acetylmuramic acid alpha-1-phosphate + ADP (R11024, EC 2.7.1.221). Catalysed by N-acetylmuramate 1-kinase: BN112_4300.
4) N-Acetylmuramic acid alpha-1-phosphate => UDP-N-acetylmuramate. N-Acetylmuramic acid alpha-1-phosphate + UTP <=> UDP-N-acetylmuramate + Diphosphate (R11025, EC 2.7.7.99). Catalysed by N-acetyl-alpha-D-muramate 1-phosphate uridylyltransferase: BN112_4299.

## UDP-Glc biosynthesis, Glc => UDP-Glc (module M00549, partly present)
1) alpha-D-Glucose => alpha-D-Glucose 6-phosphate. Reaction R01786 or R02189. No gene is listed for this step.
2) alpha-D-Glucose 6-phosphate <=> D-Glucose 1-phosphate. D-Glucose 1-phosphate <=> alpha-D-Glucose 6-phosphate (R00959, EC 5.4.2.2). Catalysed by phosphomannomutase / phosphoglucomutase: pgm (BN112_1715), pgm (BN112_2557).
3) D-Glucose 1-phosphate <=> UDP-glucose. UTP + D-Glucose 1-phosphate <=> Diphosphate + UDP-glucose (R00289, EC 2.7.7.9). Catalysed by UTP--glucose-1-phosphate uridylyltransferase: galU2 (BN112_1923), BN112_4412.

## Further reactions
  UDP-glucose => UDP-glucuronate. UDP-glucose + H2O + 2 NAD+ <=> UDP-glucuronate + 2 NADH + 2 H+ (R00286, EC 1.1.1.22). Catalysed by UDPglucose 6-dehydrogenase: rkpK (BN112_3615).
  D-Mannose 6-phosphate <=> D-Mannose 1-phosphate (R01818, EC 5.4.2.8). Catalysed by phosphomannomutase / phosphoglucomutase: pgm.
  UDP-glucose <=> UDP-alpha-D-galactose (R00291, EC 5.1.3.2). Catalysed by UDP-glucose 4-epimerase: BN112_3290, BN112_4444, wbmG (BN112_3273), wbmH (BN112_3274).
  UDP-N-acetyl-alpha-D-glucosamine <=> UDP-N-acetyl-D-galactosamine (R00418, EC 5.1.3.7). Catalysed by UDP-N-acetylglucosamine/UDP-N-acetyl-alpha-D-glucosaminouronate 4-epimerase: BN112_2565, wbpP (BN112_0726).
  N-Acetyl-D-glucosamine => N-Acetyl-alpha-D-glucosamine 1-phosphate. N-Acetyl-D-glucosamine + ATP <=> N-Acetyl-alpha-D-glucosamine 1-phosphate + ADP (R08968, EC 2.7.1.162, 2.7.1.-). Catalysed by N-acetylmuramate 1-kinase: BN112_4300.
  Chitobiose => N-Acetyl-D-glucosamine. Chitobiose + H2O <=> 2 N-Acetyl-D-glucosamine (R00022, EC 3.2.1.52). Catalysed by beta-N-acetylhexosaminidase: nagZ (BN112_1147).
  alpha-D-Glucose 6-phosphate <=> beta-D-Fructose 6-phosphate (R02740, EC 5.3.1.9). Catalysed by glucose-6-phosphate isomerase: pgi (BN112_1714), pgi (BN112_2558).
  alpha-D-Glucose 6-phosphate <=> D-Fructose 6-phosphate (R13199, EC 5.3.1.9). Catalysed by glucose-6-phosphate isomerase: pgi.
  D-Mannose => D-Mannose 6-phosphate. Protein N(pi)-phospho-L-histidine + D-Mannose <=> Protein histidine + D-Mannose 6-phosphate (R02630, EC 2.7.1.191). Catalysed by mannose PTS system EIIA component: BN112_1364.

## Other genes on the map
  wlbA (BN112_3256): probable oxidoreductase [K13020; EC 1.1.1.335]
  wlbC (BN112_3258): lipopolysaccharide biosynthesis protein [K13017; EC 2.6.1.98]
  wlbB (BN112_3257): probable acetyltransferase [K13018; EC 2.3.1.201]
  wlbD (BN112_3259): UDP-N-acetylglucosamine 2-epimerase [K13019; EC 5.1.3.23]
  wbpO (BN112_0727): capsular polysaccharide biosynthesis protein [K02474; EC 1.1.1.136, 1.1.1.-]
  ascD (BN112_1012): CDP-6-deoxy-L-threo-D-glycero-4-hexulose-3-dehy drase reductase [K00523; EC 1.17.1.1]
  BN112_3782: CDP-6-deoxy-delta-3,4-glucoseen reductase [K00523; EC 1.17.1.1]

## Modules complete in this genome
  UDP-GlcNAc biosynthesis, prokaryotes, Fru-6P => UDP-GlcNAc (M00909)
  UDP-MurNAc biosynthesis, Fru-6P => UDP-MurNAc (M00995)
  UDP-MurNAc biosynthesis, anhMurNAc => UDP-MurNAc (M00996)
